Thiamine metabolism - Levilactobacillus brevis KB290
KEGG pathway lbk00730
Organism: Levilactobacillus brevis KB290 (Prokaryotes > Bacteria > Bacilli > Levilactobacillus)
Genes are placed on KEGG's reference pathway by orthology. The organism may not use every step.
Only part of this genome's gene assignments is listed here.
Class: Metabolism > Metabolism of cofactors and vitamins

[Reactions]
* Adenylyl-[sulfur-carrier protein] => Thiocarboxy-[sulfur-carrier protein]. [Enzyme]-S-sulfanylcysteine + Adenylyl-[sulfur-carrier protein] + Reduced acceptor <=> AMP + Thiocarboxy-[sulfur-carrier protein] + [Enzyme]-cysteine + Acceptor (R07461, EC 2.8.1.4). Catalysed by tRNA uracil 4-sulfurtransferase: LVISKB_0814.
* Thiamine => Thiamin diphosphate. ATP + Thiamine <=> AMP + Thiamin diphosphate (R00619, EC 2.7.6.2). Catalysed by thiamine pyrophosphokinase: LVISKB_1011.
* Thiamin diphosphate => Thiamin triphosphate. Thiamin diphosphate + ADP <=> Thiamin triphosphate + AMP (R11319, EC 2.7.4.3). Catalysed by adenylate kinase: LVISKB_1609.
* [Enzyme]-cysteine + L-Cysteine => [Enzyme]-S-sulfanylcysteine. [Enzyme]-cysteine + L-Cysteine <=> [Enzyme]-S-sulfanylcysteine + L-Alanine (R07460, EC 2.8.1.7). Catalysed by cysteine desulfurase: LVISKB_0813, LVISKB_1384.
